4-ethylphenol degradation (anaerobic) in an organism or community that the file does not name
Subsystem of Generated from BioCyc Pathway/Genome Database (bernardnguyen/RetSynth), a genome-scale metabolic model of an organism or community that the file does not name. It holds 4 reactions and 7 genes.

1. RXN-9831, EC 1.17.99.-
   1-ethyl-4-hydroxybenzene + H2O + an oxidized electron acceptor → S-1-(4-hydroxyphenyl)-ethanol + a reduced electron acceptor  (CCO-CYTOSOL)
   Genes: G-10958 and G-10959

2. RXN-9833
   4-hydroxyacetophenone + CO2 + ATP + 2 H2O → 3 H+ + 4-hydroxybenzoyl-acetate + AMP + 2 phosphate  (CCO-CYTOSOL)
   Genes: G-10961 and G-10962 and G-10963

3. RXN-9834
   4-hydroxybenzoyl-acetate + CoA + ATP → 4-hydroxybenzoyl-acetyl-CoA + AMP + diphosphate  (CCO-CYTOSOL)
   Genes: G-10964

4. RXN-9835
   4-hydroxybenzoyl-acetyl-CoA + CoA → 4-hydroxybenzoyl-CoA + acetyl-CoA  (CCO-CYTOSOL)
   Genes: G-10965